Wolbachia sp. endosymbiont of Drosophila melanogaster SEED model (ModelSEED/ProjectNotebooks): Pentose phosphate pathway
Organism: Wolbachia sp.
4 reactions and 3 genes.

- Glyceraldehyde3-phosphate + Sedoheptulose7-phosphate <-> D-fructose-6-phosphate + D-Erythrose4-phosphate in the cytosol. Sedoheptulose-7-phosphate:D-glyceraldehyde-3-phosphate (EC 2.2.1.2), encoded by peg.490.
- D-fructose-6-phosphate + Glyceraldehyde3-phosphate <-> D-Xylulose5-phosphate + D-Erythrose4-phosphate in the cytosol. D-Fructose 6-phosphate:D-glyceraldehyde-3-phosphate glycolaldehyde (EC 2.2.1.1), encoded by peg.344.
- D-Ribulose5-phosphate <-> D-Xylulose5-phosphate in the cytosol. D-Ribulose-5-phosphate 3-epimerase (EC 5.1.3.1), encoded by peg.636.
- Glyceraldehyde3-phosphate + Sedoheptulose7-phosphate <-> ribose-5-phosphate + D-Xylulose5-phosphate in the cytosol. Sedoheptulose-7-phosphate:D-glyceraldehyde-3-phosphate (EC 2.2.1.1), encoded by peg.344.